Membrane Lipid Metabolism in Salmonella enterica subsp. enterica serovar Typhimurium str. LT2
Subsystem of Salmonella_FBA (paus-5/FBA_with_cobra), a genome-scale metabolic model of Salmonella enterica subsp. enterica serovar Typhimurium str. LT2. It holds 31 reactions and 14 genes.
The model file names no subsystems; reactions are grouped by the subsystem or pathway that their identifiers have in BiGG, VMH, KEGG or MetaCyc, so a group may be only a fragment of its pathway.

reaction | equation | compartment | EC | gene rule | PMID
acyl CoA dehydrogenase butanoyl CoA | Butanoyl-CoA + Flavin-adenine-dinucleotide-oxidized <-> Crotonoyl-CoA + Flavin-adenine-dinucleotide-reduced | cytoplasm | 1.3.3.6, 1.3.8.1, 1.3.8.7 | yafH | -
3 hydroxyacyl CoA dehydratase 3 hydroxybutanoyl CoA | S-3-Hydroxybutanoyl-CoA <-> Crotonoyl-CoA + H2O | cytoplasm | 4.2.1.150, 4.2.1.17, 4.2.1.55 | fadB or yfcX | -
acyl CoA dehydrogenase hexanoyl CoA | Flavin-adenine-dinucleotide-oxidized + Hexanoyl-CoA-n-C60CoA <-> Flavin-adenine-dinucleotide-reduced + trans-Hex-2-enoyl-CoA | cytoplasm | 1.3.99.3 | yafH | -
acyl CoA dehydrogenase octanoyl CoA | Flavin-adenine-dinucleotide-oxidized + Octanoyl-CoA-n-C80CoA <-> Flavin-adenine-dinucleotide-reduced + trans-Oct-2-enoyl-CoA | cytoplasm | 1.3.3.6, 1.3.8.7, 1.3.8.8 | yafH | -
acyl CoA dehydrogenase decanoyl CoA | Decanoyl-CoA-n-C100CoA + Flavin-adenine-dinucleotide-oxidized <-> trans-Dec-2-enoyl-CoA + Flavin-adenine-dinucleotide-reduced | cytoplasm | 1.3.99.3 | yafH | -
3 hydroxyacyl CoA dehydratase 3 hydroxydecanoyl CoA | S-3-Hydroxydecanoyl-CoA <-> trans-Dec-2-enoyl-CoA + H2O | cytoplasm | 4.2.1.17, 4.2.1.74 | fadB or yfcX | -
acyl CoA dehydrogenase dodecanoyl CoA | Dodecanoyl-CoA-n-C120CoA + Flavin-adenine-dinucleotide-oxidized <-> trans-Dodec-2-enoyl-CoA + Flavin-adenine-dinucleotide-reduced | cytoplasm | 1.3.3.6, 1.3.8.7, 1.3.8.8 | yafH | -
3 hydroxyacyl CoA dehydratase 3 hydroxydodecanoyl CoA | S-3-Hydroxydodecanoyl-CoA <-> trans-Dodec-2-enoyl-CoA + H2O | cytoplasm | 4.2.1.17, 4.2.1.74 | fadB or yfcX | -
acyl CoA dehydrogenase tetradecanoyl CoA | Flavin-adenine-dinucleotide-oxidized + Tetradecanoyl-CoA-n-C140CoA <-> Flavin-adenine-dinucleotide-reduced + trans-Tetradec-2-enoyl-CoA | cytoplasm | 1.3.3.6, 1.3.8.7, 1.3.8.8 | yafH | -
acyl CoA dehydrogenase hexadecanoyl CoA | Flavin-adenine-dinucleotide-oxidized + Palmitoyl-CoA-n-C160CoA <-> Flavin-adenine-dinucleotide-reduced + trans-Hexadec-2-enoyl-CoA | cytoplasm | 1.3.3.6, 1.3.8.7, 1.3.8.8 | yafH | -
acyl CoA dehydrogenase octadecanoyl CoA | Flavin-adenine-dinucleotide-oxidized + Stearoyl-CoA-n-C180CoA <-> Flavin-adenine-dinucleotide-reduced + trans-Octadec-2-enoyl-CoA | cytoplasm | - | yafH | -
3 hydroxyacyl CoA dehydratase 3 hydroxyoctadecanoyl CoA | S-3-Hydroxyoctadecanoyl-CoA <-> H2O + trans-Octadec-2-enoyl-CoA | cytoplasm | 4.2.1.134, 4.2.1.17 | fadB or yfcX | -
3 hydroxyacyl CoA dehydratase 3 hydroxyhexadecanoyl CoA | S-3-Hydroxyhexadecanoyl-CoA <-> H2O + trans-Hexadec-2-enoyl-CoA | cytoplasm | 4.2.1.17, 4.2.1.74 | fadB or yfcX | -
3 hydroxyacyl CoA dehydratase 3 hydroxytetradecanoyl CoA | S-3-Hydroxytetradecanoyl-CoA <-> H2O + trans-Tetradec-2-enoyl-CoA | cytoplasm | 4.2.1.17, 4.2.1.74 | fadB or yfcX | -
3 hydroxyacyl CoA dehydratase 3 hydroxyoctanoyl CoA | S-3-Hydroxyoctanoyl-CoA <-> H2O + trans-Oct-2-enoyl-CoA | cytoplasm | 4.2.1.17, 4.2.1.74 | yfcX or fadB | -
3 hydroxyacyl CoA dehydratase 3 hydroxyhexanoyl CoA | S-3-Hydroxyhexanoyl-CoA <-> H2O + trans-Hex-2-enoyl-CoA | cytoplasm | 4.2.1.17, 4.2.1.74 | fadB or yfcX | -
3 hydroxyacyl CoA dehydrogenase acetoacetyl CoA | S-3-Hydroxybutanoyl-CoA + NAD -> Acetoacetyl-CoA + H + NADH | cytoplasm | 1.1.1.35 | fadB or yfcX | -
3 ketoacyl CoA thiolase | Acetoacetyl-CoA + Coenzyme-A -> 2 Acetyl-CoA | cytoplasm | 2.3.1.9 | yfcY or fadA | -
acetyl CoA carboxylase | Acetyl-CoA + ATP + Bicarbonate -> ADP + H + Malonyl-CoA + D-ribose-5-phosphate | cytoplasm | 6.4.1.2 | accA and accD and accB and accC | -
Malonyl CoA ACP transacylase | acyl-carrier-protein + Malonyl-CoA <-> Coenzyme-A + Malonyl-acyl-carrier-protein | cytoplasm | 2.3.1.-, 2.3.1.0, 2.3.1.39 | acpP and fabD | -
Acetyl CoA ACP transacylase | acyl-carrier-protein + Acetyl-CoA <-> Acetyl-ACP + Coenzyme-A | cytoplasm | 2.3.1.-, 2.3.1.179, 2.3.1.180 | acpP and fabH | -
beta ketoacyl ACP synthase | Acetyl-ACP + H + Malonyl-acyl-carrier-protein -> acyl-carrier-protein + Acetoacetyl-ACP + CO2 | cytoplasm | 2.3.1.-, 2.3.1.179, 2.3.1.180 | fabB or fabF | -
beta ketoacyl ACP synthase 2 | Acetyl-CoA + H + Malonyl-acyl-carrier-protein -> Acetoacetyl-ACP + CO2 + Coenzyme-A | cytoplasm | 2.3.1.180 | fabH | -
Malonyl ACP decarboxylase | H + Malonyl-acyl-carrier-protein -> Acetyl-ACP + CO2 | cytoplasm | 2.3.1, 4.1.1.87 | fabB | -
3 hydroxyacyl CoA dehydrogenase 3 oxohexanoyl CoA | S-3-Hydroxyhexanoyl-CoA + NAD -> 3-Oxohexanoyl-CoA + H + NADH | cytoplasm | 1.1.1.211, 1.1.1.35 | fadB or yfcX | -
3 hydroxyacyl CoA dehydrogenase 3 oxooctanoyl CoA | S-3-Hydroxyoctanoyl-CoA + NAD -> 3-Oxooctanoyl-CoA + H + NADH | cytoplasm | 1.1.1.211, 1.1.1.35 | yfcX or fadB | -
3 hydroxyacyl CoA dehydrogenase 3 oxodecanoyl CoA | S-3-Hydroxydecanoyl-CoA + NAD -> 3-Oxodecanoyl-CoA + H + NADH | cytoplasm | 1.1.1.211, 1.1.1.35 | fadB or yfcX | -
3 hydroxyacyl CoA dehydrogenase 3 oxododecanoyl CoA | S-3-Hydroxydodecanoyl-CoA + NAD -> 3-Oxododecanoyl-CoA + H + NADH | cytoplasm | 1.1.1.211, 1.1.1.35 | fadB or yfcX | -
3 hydroxyacyl CoA dehydrogenase 3 oxotetradecanoyl CoA | S-3-Hydroxytetradecanoyl-CoA + NAD -> 3-Oxotetradecanoyl-CoA + H + NADH | cytoplasm | 1.1.1.211, 1.1.1.35 | fadB or yfcX | -
3 hydroxyacyl CoA dehydrogenase 3 oxohexadecanoyl CoA | S-3-Hydroxyhexadecanoyl-CoA + NAD -> 3-Oxohexadecanoyl-CoA + H + NADH | cytoplasm | 1.1.1.211, 1.1.1.35 | fadB or yfcX | -
3 hydroxyacyl CoA dehydrogenase 3 oxooctadecanoyl CoA | S-3-Hydroxyoctadecanoyl-CoA + NAD -> 3-Oxooctadecanoyl-CoA + H + NADH | cytoplasm | 1.1.1.35 | fadB or yfcX | -

Genes: accA, accD, accB, accC, yafH, acpP, fabH, fadB, yfcX, fabB, fabF, yfcY, fadA, fabD